Path2Models BMID000000140532: Benzoate degradation
Organism: Beijerinckia indica subsp. indica (strain ATCC 9039 / DSM 1715 / NCIB 8712)
8 reactions and 13 genes.
The model assigns no subsystems; reactions are grouped by the KEGG pathway of their KEGG reaction, so a group may be only a fragment of its pathway. Arrows are two-way because the pipeline did not curate directions.

1. (S)-3-Hydroxybutanoyl-CoA hydro-lyase, EC 4.2.1.-, 4.2.1.116, 4.2.1.17, 4.2.1.55
   H2O + crotonoyl-CoA(4-) <=> (S)-3-hydroxybutanoyl-CoA(4-)  (intracellular)
   Genes: Bind_0616

2. (S)-3-Hydroxybutanoyl-CoA:NADP+ oxidoreductase, EC 1.1.1.157, 1.1.1.35
   H(+) + acetoacetyl-CoA(4-) + NADPH <=> (S)-3-hydroxybutanoyl-CoA(4-) + NADP(+)  (intracellular)
   Genes: Bind_3102 or Bind_1755 or Bind_3269

3. Acetyl-CoA:acetyl-CoA C-acetyltransferase, EC 2.3.1.16, 2.3.1.9
   CoA + acetoacetyl-CoA(4-) <=> 2 acetyl-CoA(4-)  (intracellular)
   Genes: Bind_0427 or Bind_3058

4. Succinyl-CoA:acetyl-CoA C-acyltransferase, EC 2.3.1.-, 2.3.1.16, 2.3.1.174
   CoA + 3-oxoadipyl-CoA(5-) <=> acetyl-CoA(4-) + succinyl-CoA(5-)  (intracellular)
   Genes: Bind_1756

5. benzene,NADH:oxygene 1,2-oxidoreductase, EC 1.14.12.3
   H(+) + NADH(2-) + benzene + dioxygen <=> cis-1,2-dihydrobenzene-1,2-diol + NAD(+)  (intracellular)
   Genes: Bind_2488 or Bind_2768 or Bind_2850

6. 4-Carboxymuconolactone carboxy-lyase, EC 4.1.1.44
   H(+) + 2-(carboxylatomethyl)-5-oxo-2,5-dihydro-2-furoate(2-) <=> CO(2) + 5-oxo-4,5-dihydro-2-furylacetate  (intracellular)
   Genes: Bind_1761

7. 4-carboxymethylbut-3-en-4-olide enol-lactonohydrolase, EC 3.1.1.24
   H2O + 5-oxo-4,5-dihydro-2-furylacetate <=> H(+) + 3-oxoadipate  (intracellular)
   Genes: Bind_2904

8. R03966, EC 5.3.2.-, 5.3.2.6
   (3E)-2-oxohex-3-enedioate <=> (3E)-2-oxohex-3-enedioate  (intracellular)
   Genes: Bind_3691

Genes: Bind_0616, Bind_0427, Bind_3058, Bind_2488, Bind_2768, Bind_2850, Bind_1761, Bind_3102, Bind_1755, Bind_3269, Bind_1756, Bind_2904, Bind_3691